76857.9 (emmamglass/Bacterial_Pathogens_GENRE_Database): Drug metabolism - other enzymes
Organism: Fusobacterium polymorphum
5 reactions and 3 genes.
The model file names no subsystems; reactions are grouped by the subsystem or pathway that their identifiers have in BiGG, VMH, KEGG or MetaCyc, so a group may be only a fragment of its pathway.
The model names genes by KEGG entries, such as fnt:HMPREF0405_00322. These are probably homologs, not this organism's own genes.

1. 6-Methylthiopurine 5'-Monophosphate Ribonucleotide:Diphosphate Phospho-D-Ribosyltransferase, EC 2.4.2.8
   6-Methylmercaptopurine + PRPP <-> 6-Methylthioinosine-5'-monophosphate + PPi + H+  (cytosol)
   Genes: fnt:HMPREF0405_00322

2. 6-Thioinosine 5'-Monophosphate:Diphosphate Phospho-D-Ribosyltransferase, EC 2.4.2.8
   Mercaptopurine + PRPP <-> 6-Thioinosine 5'-monophosphate + PPi + H+  (cytosol)
   Genes: fnt:HMPREF0405_00322

3. 6-thioinosine 5'-monophosphate:NAD+ oxidoreductase, EC 1.1.1.205
   H2O + NAD + 6-Thioinosine 5'-monophosphate <-> 6-Thioxanthine 5'-monophosphate + NADH + H+  (cytosol)
   Genes: fnu:FN1231

4. 6-Thioxanthine 5'-Monophosphate:L-Glutamine Amido-Ligase (Amp-Forming), EC 6.3.5.2
   H2O + ATP + L-Glutamine + 6-Thioxanthine 5'-monophosphate <-> 6-Thioguanosine monophosphate + PPi + AMP + L-Glutamate + 3 H+  (cytosol)
   Genes: fhw:RN87_04575

5. 6-Thioguanosine Monophosphate:Diphosphate Phospho-D-Ribosyltransferase, EC 2.4.2.8
   Thioguanine + PRPP <-> 6-Thioguanosine monophosphate + PPi + H+  (cytosol)
   Genes: fnt:HMPREF0405_00322

Genes: fnt:HMPREF0405_00322, fnu:FN1231, fhw:RN87_04575